AGORA2 Aggregatibacter aphrophilus ATCC 33389, a genome-scale metabolic model of Aggregatibacter aphrophilus ATCC 33389: subsystems with one or two reactions

- 3-hydroxypropanoyl-CoA(4-) ⇌ H2O + acryloyl-CoA(4-) in the cytosol. 3-Hydroxypropionyl-CoA hydro-lyase, encoded by EL144_RS09530 [WP_005700919.1].
Subsystem: Carbon fixation pathways in prokaryotes

- Acetyl-CoA + cortisol ⇌ CoA + Hydrocortisone acetate in the cytosol. Acetyl-CoA:cortisol O-acetyltransferase, encoded by cysE [WP_005704846.1].
Subsystem: Steroid metabolism

- Biuret + H2O ⇌ Allophanate + Ammonium in the cytosol. biuret amidohydrolase, encoded by ATCC33389_RS07615 or def [WP_005704416.1].
- Biuret + H2O + H+ ⇌ CO2 + Ammonium + Urea in the cytosol. Biuret amidohydrolase, encoded by ATCC33389_RS07615 or def [WP_005704416.1].
Subsystem: Atrazine degradation

- (3S)-Citryl-CoA ⇌ Acetyl-CoA + H+ + Oxaloacetate in the cytosol. (3S)-citryl-CoA oxaloacetate-lyase (acetyl-CoA-forming), encoded by ATCC33389_RS01280 or ATCC33389_RS00085.
Subsystem: C5-branched dibasic acid metabolism

- 2 Ferrocytochrome C + Hydrogen peroxide + 2 H+ → 2 Ferricytochrome c + 2 H2O in the cytosol. Cytochrome c peroxidase (EC 1.11.1.5), encoded by EL144_RS08970 [WP_005704105.1].
- H2O + Diphosphate → H+ + 2 phosphate in the cytosol. Inorganic Diphosphatase (EC 3.6.1.1), encoded by EL144_RS05200 [WP_005704990.1] or ATCC33389_RS09145 or ppa [WP_005702302.1].
Subsystem: Oxidative phosphorylation

- 4-Methylmuconolactone ⇌ 3-Methylmuconolactone in the cytosol. 4-Carboxymethyl-4-methylbut-2-en-1,4-olide methylmutase, encoded by purE [WP_005703165.1].
Subsystem: Toluene degradation

- 2,3-Dimethylmalate ⇌ Propionate + Pyruvate in the cytosol. 2,3-Dimethylmalate pyruvate-lyase, encoded by menB [WP_005701557.1].
- Methylitaconate ⇌ 2,3-Dimethylmaleate in the cytosol. Methylitaconate delta2-delta3-isomerase, encoded by dsbC [WP_005703959.1].
Subsystem: Nicotine degradation

- alpha,beta-Dihydroxyethyl-ThDP + formaldehyde ⇌ glycerone + H+ + Thiamine diphosphate in the cytosol. alpha,beta-Dihydroxyethyl-TPP:formaldehyde glycolaldehydetransferase, encoded by dxs [WP_050332671.1].
- formaldehyde + D-xylulose 5-phosphate(2-) ⇌ glycerone + Glyceraldehyde 3-phosphate in the cytosol. D-Xylulose-5-phosphate:formaldehyde glycolaldehydetransferase, encoded by dxs [WP_050332671.1].
Subsystem: Methane metabolism

- FAD + H2O + trimethylamine → FADH2 + H+ + Trimethylamine N-oxide in the cytosol. NADH:trimethylamine-N-oxide oxidoreductase, irreversible, encoded by ATCC33389_RS02180 or ATCC33389_RS02160.
- 2 H+ + NADH + Trimethylamine N-oxide → H2O + NAD+ + trimethylamine in the cytosol. NADH:trimethylamine-N-oxide oxidorductase, irreversible, encoded by ATCC33389_RS02160 or ATCC33389_RS02180.
Subsystem: Primary amine metabolism

- H2O + Lactulose → D-Fructose + D-Galactose in the cytosol. B-galactosidase (Lactulose), encoded by 985008.3.1389_12.peg.
Subsystem: Heparan sulfate degradation

- L-Glutamyl-tRNA(Glu) + H+ + NADPH → L-Glutamate 1-semialdehyde + NADP+ + tRNA (Glu) in the cytosol. glutamyl-tRNA reductase (EC 1.2.1.70), encoded by ATCC33389_RS04320 or hemA [WP_005703710.1].
- ATP + L-glutamate + tRNA (Glu) → AMP + L-Glutamyl-tRNA(Glu) + Diphosphate in the cytosol. Glutamyl-tRNA synthetase (EC 6.1.1.17), encoded by ATCC33389_RS07390.
Subsystem: tRNA Charging

- gibberellin A1(1-) + H2O → GA2 + D-Galactose in the cytosol. Beta-Galactosidase (EC 3.2.1.23), encoded by ATCC33389_RS06425 or EL144_RS08695 [WP_005704162.1].
Subsystem: Glycosphingolipid metabolism

- 5(S)-HPETE(1-) + 2 Reduced glutathione → 5(S)-HETE + Oxidized glutathione + H2O in the cytosol. Glutathione Peroxidase (EC 1.11.1.9), encoded by pgdx [WP_032995393.1].
Subsystem: Arachidonic acid metabolism

- Protein serine ⇌ [Protein]-D-serine in the cytosol. [Protein]-L-serine epimerase, encoded by ATCC33389_RS08665 or WP_032995334.1.
- ATP + Protein histidine → ADP + H+ + Protein N-pros-phosphohistidine in the cytosol. ATP:protein-L-histidine N(pi)-phosphotransferase, encoded by EL144_RS08615 [WP_032995243.1] or ATCC33389_RS06510.
Subsystem: Histone phosphorylation

- cis-2-Methyl-5-isopropylhexa-2,5-dienal + H2O + NAD+ ⇌ cis-2-Methyl-5-isopropylhexa-2,5-dienoic acid + 2 H+ + NADH in the cytosol. cis-2-Methyl-5-isopropylhexa-2,5-dienal dehydrogenase, encoded by asd [WP_005702917.1] or ATCC33389_RS01475 or ATCC33389_RS00705 or EL144_RS07495 [WP_050332663.1].
- H2O + NAD+ + trans-2-Methyl-5-isopropylhexa-2,5-dienal ⇌ 2 H+ + NADH + trans-2-Methyl-5-isopropylhexa-2,5-dienoic acid in the cytosol. trans-2-Methyl-5-isopropylhexa-2,5-dienal dehydrogenase, encoded by ATCC33389_RS00705 or EL144_RS07495 [WP_050332663.1] or asd [WP_005702917.1] or ATCC33389_RS01475.
Subsystem: Limonene and pinene degradation

- Menaquinol 8 [cytosol] + 2 Nitric oxide [periplasm] ⇌ H2O [periplasm] + Menaquinone 8 [cytosol] + Nitrous oxide [periplasm]. Nitrous-oxide:(acceptor) oxidoreductase (NO-forming), periplasmatic, no gene assigned.
Subsystem: Nitrogen metabolism

- 2-Methylnaphthalene + Fumarate → Naphthyl-2-methyl-succinic acid in the cytosol. Spore photoproduct lyase (EC 4.1.99.-), encoded by ribB [WP_005703596.1].
Subsystem: Naphthalene degradation

- H+ + Oxaloacetate → CO2 + Pyruvate in the cytosol. Oxaloacetate Decarboxylase (EC 1.1.1.38, 1.1.1.40, 4.1.1.-, 4.1.1.3), encoded by ATCC33389_RS02015 or ATCC33389_RS02020 or ATCC33389_RS02025.
- ATP + D-glycerate → 3-Phospho-D-glycerate + ADP + H+ in the cytosol. ATP:(R)-Glycerate 3-Phosphotransferase Ec:2.7.1.31, encoded by (EL144_RS10860 [WP_005704594.1] or ATCC33389_RS08530) or (pdxY [WP_005703391.1] or ATCC33389_RS02815).
Subsystem: Unassigned

- (Z)-Phenylacetaldehyde oxime ⇌ Benzyl cyanide + H2O in the cytosol. (Z)-phenylacetaldehyde-oxime hydro-lyase, encoded by ATCC33389_RS01370 or alr [WP_032994796.1].
Subsystem: Cyanoamino acid metabolism

- ATP + Lipoate ⇌ lipoyl-AMP(1-) + Diphosphate in the cytosol. RE1944 (EC 2.3.1.65), encoded by ATCC33389_RS10295.
Subsystem: Lipoate metabolism

- H2O + Sedoheptulose 1,7-bisphosphate → phosphate + Sedoheptulose 7-phosphate in the cytosol. Sedoheptulose 1,7-bisphosphate 1-phosphohydrolase, encoded by ATCC33389_RS07585.
Subsystem: Carbon fixation in photosynthetic organisms

- S-Adenosyl-L-methionine + Phospholipid olefinic fatty acid ⇌ S-Adenosyl-L-homocysteine + H+ + Phospholipid methylene fatty acid in the cytosol. S-Adenosyl-L-methionine:unsaturated-phospholipid methyltransferase, encoded by ATCC33389_RS08840.
Subsystem: Isoquinoline alkaloid biosynthesis

- ATP + H2O + Selenide → AMP + phosphate + Selenophosphate in the cytosol. Selenophosphate Synthase (EC 2.7.9.3), encoded by ATCC33389_RS06400 or glpE [WP_005704982.1].
Subsystem: Selenoamino acid metabolism

- 2 H+ + 2 superoxide → Hydrogen peroxide + O2 in the cytosol. Superoxide Dismutase (EC 1.15.1.1), encoded by ATCC33389_RS03075 or ATCC33389_RS02940.
- Hydrogen peroxide + Reduced thioredoxin → 2 H2O + Oxidized thioredoxin in the cytosol. hydrogen peroxide reductase (thioredoxin) (EC 1.11.1.7), encoded by EL144_RS02560 [WP_032994926.1] or ATCC33389_RS04555.
Subsystem: ROS detoxification

- H2O + NAD+ + Succinic semialdehyde ⇌ 2 H+ + NADH + Succinate in the cytosol. succinate-semialdehyde dehydrogenase (NAD), reversible (EC 1.2.1.16, 1.2.1.24), encoded by EL144_RS10210 [WP_005703829.1].
Subsystem: Butanoate metabolism

- H2O + Hypotaurine + NAD+ ⇌ H+ + NADH + Taurine in the cytosol. Hypotaurine:NAD+ Oxidoreductase, encoded by gorA [WP_005704492.1].
- L-arginine + Taurine ⇌ Ornithine + Taurocyamine in the cytosol. L-arginine:taurine amidinotransferase, encoded by ATCC33389_RS09320 or tal [WP_005704791.1].
Subsystem: Taurine and hypotaurine metabolism

- N-[(R)-pantothenoyl]-L-cysteinate + ATP ⇌ N-((R)-4-Phosphopantothenoyl)-L-cysteine + ADP + H+ in the cytosol. ATP:Pantothenate 4-Phosphotransferase (EC 2.7.1.33), encoded by ATCC33389_RS09775.
Subsystem: CoA catabolism

- NAD+ + 5beta-cholestane-3alpha,7alpha,26-triol ⇌ H+ + NADH + 3alpha,7alpha-dihydroxy-5beta-cholestan-26-al in the cytosol. Alcohol Dehydrogenase Bile Acid Biosynthesis, encoded by EL144_RS09005 [WP_005704095.1] or ATCC33389_RS04945.
Subsystem: Bile acid synthesis